# Metabolic pathways - Mycobacterium tuberculosis UT205 (part 2 of 8)
KEGG pathway mtd01100
Organism: Mycobacterium tuberculosis UT205 (Prokaryotes > Bacteria > Actinomycetota > Mycobacterium)
Projected from a reference pathway through KEGG orthologs, so not all of it need apply to this organism.

## De novo purine biosynthesis, PRPP + glutamine => IMP (module M00048, complete in this genome)
5) 2-(Formamido)-N1-(5'-phosphoribosyl)acetamidine <=> Aminoimidazole ribotide. ATP + 2-(Formamido)-N1-(5'-phosphoribosyl)acetamidine <=> ADP + Orthophosphate + Aminoimidazole ribotide (R04208, EC 6.3.3.1). Catalysed by phosphoribosylformylglycinamidine cyclo-ligase: purM (UDA_0809).
6) Aminoimidazole ribotide <=> 5-Carboxyamino-1-(5-phospho-D-ribosyl)imidazole. ATP + Aminoimidazole ribotide + HCO3- <=> ADP + Orthophosphate + 5-Carboxyamino-1-(5-phospho-D-ribosyl)imidazole (R07404, EC 6.3.4.18). Catalysed by 5-(carboxyamino)imidazole ribonucleotide synthase: purK (UDA_3276c).
7) 5-Carboxyamino-1-(5-phospho-D-ribosyl)imidazole <=> 1-(5-Phospho-D-ribosyl)-5-amino-4-imidazolecarboxylate (R07405, EC 5.4.99.18). Catalysed by 5-(carboxyamino)imidazole ribonucleotide mutase: purE (UDA_3275c).
8) 1-(5-Phospho-D-ribosyl)-5-amino-4-imidazolecarboxylate <=> 1-(5'-Phosphoribosyl)-5-amino-4-(N-succinocarboxamide)-imidazole. ATP + 1-(5-Phospho-D-ribosyl)-5-amino-4-imidazolecarboxylate + L-Aspartate <=> ADP + Orthophosphate + 1-(5'-Phosphoribosyl)-5-amino-4-(N-succinocarboxamide)-imidazole (R04591, EC 6.3.2.6). Catalysed by phosphoribosylaminoimidazole-succinocarboxamide synthase: purC (UDA_0780).
9) 1-(5'-Phosphoribosyl)-5-amino-4-(N-succinocarboxamide)-imidazole <=> 1-(5'-Phosphoribosyl)-5-amino-4-imidazolecarboxamide. 1-(5'-Phosphoribosyl)-5-amino-4-(N-succinocarboxamide)-imidazole <=> Fumarate + 1-(5'-Phosphoribosyl)-5-amino-4-imidazolecarboxamide (R04559, EC 4.3.2.2). Catalysed by adenylosuccinate lyase: purB (UDA_0777).
10) 1-(5'-Phosphoribosyl)-5-amino-4-imidazolecarboxamide <=> 1-(5'-Phosphoribosyl)-5-formamido-4-imidazolecarboxamide. 10-Formyltetrahydrofolate + 1-(5'-Phosphoribosyl)-5-amino-4-imidazolecarboxamide <=> Tetrahydrofolate + 1-(5'-Phosphoribosyl)-5-formamido-4-imidazolecarboxamide (R04560, EC 2.1.2.3). Catalysed by phosphoribosylaminoimidazolecarboxamide formyltransferase / IMP cyclohydrolase: purH (UDA_0957).
11) 1-(5'-Phosphoribosyl)-5-formamido-4-imidazolecarboxamide <=> IMP. IMP + H2O <=> 1-(5'-Phosphoribosyl)-5-formamido-4-imidazolecarboxamide (R01127, EC 3.5.4.10). Catalysed by phosphoribosylaminoimidazolecarboxamide formyltransferase / IMP cyclohydrolase: purH.

## Pentose phosphate pathway (Pentose phosphate cycle) (module M00004, complete in this genome)
1) beta-D-Glucose 6-phosphate <=> D-Glucono-1,5-lactone 6-phosphate. beta-D-Glucose 6-phosphate + NADP+ <=> D-Glucono-1,5-lactone 6-phosphate + NADPH + H+ (R02736, EC 1.1.1.363, 1.1.1.49). Catalysed by glucose-6-phosphate 1-dehydrogenase: zwf1 (UDA_1121), zwf2 (UDA_1447c). Alternatively: beta-D-Glucose 6-phosphate + NAD+ <=> D-Glucono-1,5-lactone 6-phosphate + NADH + H+ (R10907, EC 1.1.1.363). Catalysed by glucose-6-phosphate 1-dehydrogenase: zwf1, zwf2.
2) D-Glucono-1,5-lactone 6-phosphate <=> 6-Phospho-D-gluconate. D-Glucono-1,5-lactone 6-phosphate + H2O <=> 6-Phospho-D-gluconate (R02035, EC 3.1.1.31). Catalysed by 6-phosphogluconolactonase: devB (UDA_1445c).
3) 6-Phospho-D-gluconate <=> D-Ribulose 5-phosphate. 6-Phospho-D-gluconate + NADP+ <=> D-Ribulose 5-phosphate + CO2 + NADPH + H+ (R01528, EC 1.1.1.44). Catalysed by 6-phosphogluconate dehydrogenase: gnd2 (UDA_1122), gnd1 (UDA_1844c). Alternatively: 6-Phospho-D-gluconate + NAD+ <=> D-Ribulose 5-phosphate + CO2 + NADH + H+ (R10221, EC 1.1.1.343). Catalysed by 6-phosphogluconate dehydrogenase: gnd2, gnd1.
4) D-Ribulose 5-phosphate <=> D-Xylulose 5-phosphate (R01529, EC 5.1.3.1). Catalysed by ribulose-phosphate 3-epimerase: rpe (UDA_1408).
5) From the product of step 3: D-Ribulose 5-phosphate <=> D-Ribose 5-phosphate. D-Ribose 5-phosphate <=> D-Ribulose 5-phosphate (R01056, EC 5.3.1.6). Catalysed by ribose 5-phosphate isomerase B: UDA_2465c.
6) D-Ribose 5-phosphate + D-Xylulose 5-phosphate <=> Sedoheptulose 7-phosphate + D-Glyceraldehyde 3-phosphate. Sedoheptulose 7-phosphate + D-Glyceraldehyde 3-phosphate <=> D-Ribose 5-phosphate + D-Xylulose 5-phosphate (R01641, EC 2.2.1.1). Catalysed by transketolase: tkt (UDA_1449c).
7) Sedoheptulose 7-phosphate + D-Glyceraldehyde 3-phosphate <=> D-Erythrose 4-phosphate + D-Fructose 6-phosphate (R08575, EC 2.2.1.2). Catalysed by transaldolase: tal (UDA_1448c).
8) D-Erythrose 4-phosphate + D-Xylulose 5-phosphate <=> D-Fructose 6-phosphate + D-Glyceraldehyde 3-phosphate. D-Fructose 6-phosphate + D-Glyceraldehyde 3-phosphate <=> D-Erythrose 4-phosphate + D-Xylulose 5-phosphate (R01067, EC 2.2.1.1). Catalysed by transketolase: tkt.
9) D-Fructose 6-phosphate <=> alpha-D-Glucose 6-phosphate. alpha-D-Glucose 6-phosphate <=> D-Fructose 6-phosphate (R13199, EC 5.3.1.9). Catalysed by glucose-6-phosphate isomerase: pgi (UDA_0946c).
10) alpha-D-Glucose 6-phosphate <=> beta-D-Glucose 6-phosphate (R02739, EC 5.3.1.9). Catalysed by glucose-6-phosphate isomerase: pgi.

## Valine/isoleucine biosynthesis, pyruvate => valine / 2-oxobutanoate => isoleucine (module M00019, complete in this genome)
1) Pyruvate <=> (S)-2-Acetolactate. (S)-2-Acetolactate + CO2 <=> 2 Pyruvate (R00226, EC 2.2.1.6). Catalysed by acetolactate synthase I/II/III large subunit: ilvB1 (UDA_3003c), ilvB2 (UDA_3470c), ilvX (UDA_3509c); acetolactate synthase I/III small subunit: ilvN (UDA_3002c).
2) (S)-2-Acetolactate <=> 3-Hydroxy-3-methyl-2-oxobutanoic acid (R05071, EC 1.1.1.86). Catalysed by ketol-acid reductoisomerase: ilvC (UDA_3001c).
3) 3-Hydroxy-3-methyl-2-oxobutanoic acid => (R)-2,3-Dihydroxy-3-methylbutanoate. (R)-2,3-Dihydroxy-3-methylbutanoate + NADP+ <=> 3-Hydroxy-3-methyl-2-oxobutanoic acid + NADPH + H+ (R04440, EC 1.1.1.86). Catalysed by ketol-acid reductoisomerase: ilvC.
Alternative to steps 2-3: (S)-2-Acetolactate => (R)-2,3-Dihydroxy-3-methylbutanoate. (R)-2,3-Dihydroxy-3-methylbutanoate + NADP+ <=> (S)-2-Acetolactate + NADPH + H+ (R04439, EC 1.1.1.86). Catalysed by ketol-acid reductoisomerase: ilvC.
4) (R)-2,3-Dihydroxy-3-methylbutanoate <=> 3-Methyl-2-oxobutanoic acid. (R)-2,3-Dihydroxy-3-methylbutanoate <=> 3-Methyl-2-oxobutanoic acid + H2O (R04441, EC 4.2.1.9). Catalysed by dihydroxy-acid dehydratase: ilvD (UDA_0189c).
5) 3-Methyl-2-oxobutanoic acid <=> L-Valine. L-Valine + 2-Oxoglutarate <=> 3-Methyl-2-oxobutanoic acid + L-Glutamate (R01214, EC 2.6.1.42). Catalysed by branched-chain amino acid aminotransferase: ilvE (UDA_2210c).
6) New starting compound: 2-Oxobutanoate <=> (S)-2-Aceto-2-hydroxybutanoate. Pyruvate + 2-Oxobutanoate <=> (S)-2-Aceto-2-hydroxybutanoate + CO2 (R08648, EC 2.2.1.6). Catalysed by acetolactate synthase I/II/III large subunit: ilvB1, ilvB2, ilvX; acetolactate synthase I/III small subunit: ilvN.
7) (S)-2-Aceto-2-hydroxybutanoate <=> (R)-3-Hydroxy-3-methyl-2-oxopentanoate (R05069, EC 1.1.1.86). Catalysed by ketol-acid reductoisomerase: ilvC.
8) (R)-3-Hydroxy-3-methyl-2-oxopentanoate => (R)-2,3-Dihydroxy-3-methylpentanoate. (R)-2,3-Dihydroxy-3-methylpentanoate + NADP+ <=> (R)-3-Hydroxy-3-methyl-2-oxopentanoate + NADPH + H+ (R05068, EC 1.1.1.86). Catalysed by ketol-acid reductoisomerase: ilvC.
9) (R)-2,3-Dihydroxy-3-methylpentanoate <=> (S)-3-Methyl-2-oxopentanoic acid. (R)-2,3-Dihydroxy-3-methylpentanoate <=> (S)-3-Methyl-2-oxopentanoic acid + H2O (R05070, EC 4.2.1.9). Catalysed by dihydroxy-acid dehydratase: ilvD.
10) (S)-3-Methyl-2-oxopentanoic acid <=> L-Isoleucine. L-Isoleucine + 2-Oxoglutarate <=> (S)-3-Methyl-2-oxopentanoic acid + L-Glutamate (R02199, EC 2.6.1.42). Catalysed by branched-chain amino acid aminotransferase: ilvE.

## Glycolysis (Embden-Meyerhof pathway), glucose => pyruvate (module M00001, complete in this genome)
1) alpha-D-Glucose <=> alpha-D-Glucose 6-phosphate. ATP + alpha-D-Glucose <=> ADP + alpha-D-Glucose 6-phosphate (R01786, EC 2.7.1.2). Catalysed by glucokinase: UDA_0650. Alternatively: Polyphosphate + alpha-D-Glucose <=> Polyphosphate + alpha-D-Glucose 6-phosphate (R02189, EC 2.7.1.63). Catalysed by polyphosphate glucokinase: ppgK (UDA_2702).
2) alpha-D-Glucose 6-phosphate <=> D-Fructose 6-phosphate. Reaction R13199 (pgi), as in step 9 of module M00004.
3) D-Fructose 6-phosphate <=> D-Fructose 1,6-bisphosphate. ATP + D-Fructose 6-phosphate <=> ADP + D-Fructose 1,6-bisphosphate (R00756, EC 2.7.1.11). Catalysed by 6-phosphofructokinase 2: pfkB (UDA_2029c); ATP-dependent phosphofructokinase / diphosphate-dependent phosphofructokinase: pfkA (UDA_3010c).
4) D-Fructose 1,6-bisphosphate <=> Glycerone phosphate + D-Glyceraldehyde 3-phosphate (R01068, EC 4.1.2.13). Catalysed by fructose-bisphosphate aldolase, class II: fba (UDA_0363c).
5) Glycerone phosphate <=> D-Glyceraldehyde 3-phosphate. D-Glyceraldehyde 3-phosphate <=> Glycerone phosphate (R01015, EC 5.3.1.1). Catalysed by triosephosphate isomerase (TIM): tpi (UDA_1438).
6) D-Glyceraldehyde 3-phosphate <=> 3-Phospho-D-glyceroyl phosphate. D-Glyceraldehyde 3-phosphate + Orthophosphate + NAD+ <=> 3-Phospho-D-glyceroyl phosphate + NADH + H+ (R01061, EC 1.2.1.12). Catalysed by glyceraldehyde 3-phosphate dehydrogenase (phosphorylating): gap (UDA_1436).
7) 3-Phospho-D-glyceroyl phosphate <=> 3-Phospho-D-glycerate. ATP + 3-Phospho-D-glycerate <=> ADP + 3-Phospho-D-glyceroyl phosphate (R01512, EC 2.7.2.3). Catalysed by phosphoglycerate kinase: pgk (UDA_1437).
8) 3-Phospho-D-glycerate <=> 2-Phospho-D-glycerate. 2-Phospho-D-glycerate <=> 3-Phospho-D-glycerate (R01518, EC 5.4.2.11). Catalysed by 2,3-bisphosphoglycerate-dependent phosphoglycerate mutase: gpm1 (UDA_0489).
9) 2-Phospho-D-glycerate <=> Phosphoenolpyruvate. 2-Phospho-D-glycerate <=> Phosphoenolpyruvate + H2O (R00658, EC 4.2.1.11). Catalysed by enolase 1/2/3: eno (UDA_1023).
10) Phosphoenolpyruvate <=> Pyruvate. ATP + Pyruvate <=> ADP + Phosphoenolpyruvate (R00200, EC 2.7.1.40). Catalysed by pyruvate kinase: pykA (UDA_1617).

## Histidine biosynthesis, PRPP => histidine (module M00026, complete in this genome)
1) 5-Phospho-alpha-D-ribose 1-diphosphate <=> 1-(5-Phospho-D-ribosyl)-ATP. 1-(5-Phospho-D-ribosyl)-ATP + Diphosphate <=> ATP + 5-Phospho-alpha-D-ribose 1-diphosphate (R01071, EC 2.4.2.17). Catalysed by ATP phosphoribosyltransferase: hisG (UDA_2121c).
2) 1-(5-Phospho-D-ribosyl)-ATP <=> Phosphoribosyl-AMP. 1-(5-Phospho-D-ribosyl)-ATP + H2O <=> Phosphoribosyl-AMP + Diphosphate (R04035, EC 3.6.1.31). Catalysed by phosphoribosyl-ATP pyrophosphohydrolase: hisE (UDA_2122c).
3) Phosphoribosyl-AMP <=> 5-(5-Phospho-D-ribosylaminoformimino)-1-(5-phosphoribosyl)-imidazole-4-carboxamide. Phosphoribosyl-AMP + H2O <=> 5-(5-Phospho-D-ribosylaminoformimino)-1-(5-phosphoribosyl)-imidazole-4-carboxamide (R04037, EC 3.5.4.19). Catalysed by phosphoribosyl-AMP cyclohydrolase: hisI (UDA_1606).
4) 5-(5-Phospho-D-ribosylaminoformimino)-1-(5-phosphoribosyl)-imidazole-4-carboxamide <=> N-(5'-Phospho-D-1'-ribulosylformimino)-5-amino-1-(5''-phospho-D-ribosyl)-4-imidazolecarboxamide (R04640, EC 5.3.1.16). Catalysed by phosphoribosyl isomerase A: hisA (UDA_1603).
5) N-(5'-Phospho-D-1'-ribulosylformimino)-5-amino-1-(5''-phospho-D-ribosyl)-4-imidazolecarboxamide <=> D-erythro-1-(Imidazol-4-yl)glycerol 3-phosphate. N-(5'-Phospho-D-1'-ribulosylformimino)-5-amino-1-(5''-phospho-D-ribosyl)-4-imidazolecarboxamide + L-Glutamine <=> D-erythro-1-(Imidazol-4-yl)glycerol 3-phosphate + 1-(5'-Phosphoribosyl)-5-amino-4-imidazolecarboxamide + L-Glutamate (R04558, EC 4.3.2.10). Catalysed by imidazole glycerol-phosphate synthase subunit HisF: hisF (UDA_1605); imidazole glycerol-phosphate synthase subunit HisH: hisH (UDA_1602).
6) D-erythro-1-(Imidazol-4-yl)glycerol 3-phosphate <=> 3-(Imidazol-4-yl)-2-oxopropyl phosphate. D-erythro-1-(Imidazol-4-yl)glycerol 3-phosphate <=> 3-(Imidazol-4-yl)-2-oxopropyl phosphate + H2O (R03457, EC 4.2.1.19). Catalysed by imidazoleglycerol-phosphate dehydratase: hisB (UDA_1601).
7) 3-(Imidazol-4-yl)-2-oxopropyl phosphate <=> L-Histidinol phosphate. L-Histidinol phosphate + 2-Oxoglutarate <=> 3-(Imidazol-4-yl)-2-oxopropyl phosphate + L-Glutamate (R03243, EC 2.6.1.9). Catalysed by histidinol-phosphate aminotransferase: hisC1 (UDA_1600), cobC (UDA_2231c), hisC2 (UDA_3772).
8) L-Histidinol phosphate <=> L-Histidinol. L-Histidinol phosphate + H2O <=> L-Histidinol + Orthophosphate (R03013, EC 3.1.3.15). Catalysed by histidinol-phosphatase: UDA_3137.
9) L-Histidinol <=> L-Histidinal. L-Histidinol + NAD+ <=> L-Histidinal + NADH + H+ (R03012, EC 1.1.1.23). Catalysed by histidinol dehydrogenase: hisD (UDA_1599).
10) L-Histidinal <=> L-Histidine. L-Histidinal + H2O + NAD+ <=> L-Histidine + NADH + H+ (R01163, EC 1.1.1.23). Catalysed by histidinol dehydrogenase: hisD.

## Lysine biosynthesis, succinyl-DAP pathway, aspartate => lysine (module M00016, complete in this genome)
1) L-Aspartate <=> 4-Phospho-L-aspartate. ATP + L-Aspartate <=> ADP + 4-Phospho-L-aspartate (R00480, EC 2.7.2.4). Catalysed by aspartate kinase: ask (UDA_3709c).
2) 4-Phospho-L-aspartate <=> L-Aspartate 4-semialdehyde. L-Aspartate 4-semialdehyde + Orthophosphate + NADP+ <=> 4-Phospho-L-aspartate + NADPH + H+ (R02291, EC 1.2.1.11). Catalysed by aspartate-semialdehyde dehydrogenase: asd (UDA_3708c).
3) L-Aspartate 4-semialdehyde <=> (2S,4S)-4-Hydroxy-2,3,4,5-tetrahydrodipicolinate. L-Aspartate 4-semialdehyde + Pyruvate <=> (2S,4S)-4-Hydroxy-2,3,4,5-tetrahydrodipicolinate + H2O (R10147, EC 4.3.3.7). Catalysed by 4-hydroxy-tetrahydrodipicolinate synthase: dapA (UDA_2753c).
4) (2S,4S)-4-Hydroxy-2,3,4,5-tetrahydrodipicolinate <=> 2,3,4,5-Tetrahydrodipicolinate. 2,3,4,5-Tetrahydrodipicolinate + NAD+ + H2O <=> (2S,4S)-4-Hydroxy-2,3,4,5-tetrahydrodipicolinate + NADH + H+ (R04198, EC 1.17.1.8). Catalysed by 4-hydroxy-tetrahydrodipicolinate reductase: dapB (UDA_2773c). Alternatively: 2,3,4,5-Tetrahydrodipicolinate + NADP+ + H2O <=> (2S,4S)-4-Hydroxy-2,3,4,5-tetrahydrodipicolinate + NADPH + H+ (R04199, EC 1.17.1.8). Catalysed by 4-hydroxy-tetrahydrodipicolinate reductase: dapB.
5) 2,3,4,5-Tetrahydrodipicolinate <=> N-Succinyl-2-L-amino-6-oxoheptanedioate. Succinyl-CoA + 2,3,4,5-Tetrahydrodipicolinate + H2O <=> CoA + N-Succinyl-2-L-amino-6-oxoheptanedioate (R04365, EC 2.3.1.117). Catalysed by 2,3,4,5-tetrahydropyridine-2,6-dicarboxylate N-succinyltransferase: UDA_1201c.
6) N-Succinyl-2-L-amino-6-oxoheptanedioate <=> N-Succinyl-LL-2,6-diaminoheptanedioate. N-Succinyl-LL-2,6-diaminoheptanedioate + 2-Oxoglutarate <=> N-Succinyl-2-L-amino-6-oxoheptanedioate + L-Glutamate (R04475, EC 2.6.1.17). Catalysed by acetylornithine/N-succinyldiaminopimelate aminotransferase: argD (UDA_1655); N-succinyldiaminopimelate aminotransferase: UDA_0858c.
7) N-Succinyl-LL-2,6-diaminoheptanedioate <=> LL-2,6-Diaminoheptanedioate. N-Succinyl-LL-2,6-diaminoheptanedioate + H2O <=> Succinate + LL-2,6-Diaminoheptanedioate (R02734, EC 3.5.1.18). Catalysed by succinyl-diaminopimelate desuccinylase: dapE (UDA_1202).
8) LL-2,6-Diaminoheptanedioate <=> meso-2,6-Diaminoheptanedioate (R02735, EC 5.1.1.7). Catalysed by diaminopimelate epimerase: dapF (UDA_2726c).
9) meso-2,6-Diaminoheptanedioate <=> L-Lysine. meso-2,6-Diaminoheptanedioate <=> L-Lysine + CO2 (R00451, EC 4.1.1.20). Catalysed by diaminopimelate decarboxylase: lysA (UDA_1293).

## Methionine biosynthesis, aspartate => homoserine => methionine (module M00017, complete in this genome)
1) L-Aspartate <=> 4-Phospho-L-aspartate. Reaction R00480 (ask), as in step 1 of module M00016.
2) 4-Phospho-L-aspartate <=> L-Aspartate 4-semialdehyde. Reaction R02291 (asd), as in step 2 of module M00016.
3) L-Aspartate 4-semialdehyde <=> L-Homoserine. L-Homoserine + NAD+ <=> L-Aspartate 4-semialdehyde + NADH + H+ (R01773, EC 1.1.1.3). Catalysed by homoserine dehydrogenase: thrA (UDA_1294). Alternatively: L-Homoserine + NADP+ <=> L-Aspartate 4-semialdehyde + NADPH + H+ (R01775, EC 1.1.1.3). Catalysed by homoserine dehydrogenase: thrA.
4) L-Homoserine <=> O-Succinyl-L-homoserine. Succinyl-CoA + L-Homoserine <=> CoA + O-Succinyl-L-homoserine (R01777, EC 2.3.1.46). Catalysed by homoserine O-acetyltransferase/O-succinyltransferase: metX (UDA_3341).
5) O-Succinyl-L-homoserine <=> L-Cystathionine. O-Succinyl-L-homoserine + L-Cysteine <=> L-Cystathionine + Succinate (R03260, EC 2.5.1.48). Catalysed by cystathionine gamma-synthase: metB (UDA_1079).
6) From the product of step 3: L-Homoserine <=> O-Phospho-L-homoserine. ATP + L-Homoserine <=> ADP + O-Phospho-L-homoserine (R01771, EC 2.7.1.39). Catalysed by homoserine kinase: thrB (UDA_1296).
7) O-Phospho-L-homoserine <=> L-Cystathionine. Reaction R13363. No gene is listed for this step.
8) L-Cystathionine <=> L-Homocysteine. L-Cystathionine + H2O <=> L-Homocysteine + Ammonia + Pyruvate (R01286, EC 4.4.1.13). Catalysed by cysteine-S-conjugate beta-lyase: UDA_0075, UDA_2294.
9) L-Homocysteine <=> L-Methionine. 5-Methyltetrahydrofolate + L-Homocysteine <=> Tetrahydrofolate + L-Methionine (R00946, EC 2.1.1.13). Catalysed by 5-methyltetrahydrofolate--homocysteine methyltransferase: metH (UDA_2124c). Alternatively: 5-Methyltetrahydropteroyltri-L-glutamate + L-Homocysteine <=> Tetrahydropteroyltri-L-glutamate + L-Methionine (R04405, EC 2.1.1.14). Catalysed by 5-methyltetrahydropteroyltriglutamate--homocysteine methyltransferase: metE (UDA_1133c).

## Cobalamin biosynthesis, cobyrinate a,c-diamide => cobalamin (module M00122, complete in this genome)
1) Cob(II)yrinate a,c diamide <=> Adenosyl cobyrinate a,c diamide. 2 ATP + 2 Cob(II)yrinate a,c diamide + [Reduced NADPH---hemoprotein reductase] <=> 2 Triphosphate + 2 Adenosyl cobyrinate a,c diamide + [Oxidized NADPH---hemoprotein reductase] (R12184, EC 2.5.1.17). Catalysed by cob(I)alamin adenosyltransferase: UDA_1314c; cob(I)alamin adenosyltransferase: cobO (UDA_2849c).
2) Adenosyl cobyrinate a,c diamide <=> Adenosyl cobyrinate hexaamide. Adenosyl cobyrinate a,c diamide + 4 L-Glutamine + 4 ATP + 4 H2O <=> Adenosyl cobyrinate hexaamide + 4 L-Glutamate + 4 Orthophosphate + 4 ADP (R05225, EC 6.3.5.10). Catalysed by adenosylcobyric acid synthase: cobQ1 (UDA_0255c).
3) Adenosyl cobyrinate hexaamide <=> Adenosyl cobinamide. ATP + Adenosyl cobyrinate hexaamide + (R)-1-Aminopropan-2-ol <=> ADP + Orthophosphate + Adenosyl cobinamide (R07302, EC 6.3.1.10). Catalysed by adenosylcobinamide-phosphate synthase: cobD (UDA_2236c).
4) Adenosyl cobinamide <=> Adenosyl cobinamide phosphate. Adenosyl cobinamide + ATP <=> Adenosyl cobinamide phosphate + ADP (R05221, EC 2.7.1.156). Catalysed by adenosylcobinamide kinase / adenosylcobinamide-phosphate guanylyltransferase: cobU (UDA_0254c). Alternatively: Adenosyl cobinamide + GTP <=> Adenosyl cobinamide phosphate + GDP (R06558, EC 2.7.1.156). Catalysed by adenosylcobinamide kinase / adenosylcobinamide-phosphate guanylyltransferase: cobU.
Alternative to steps 3-4: Adenosyl cobyrinate hexaamide <=> Adenosyl cobinamide phosphate. Adenosyl cobyrinate hexaamide + D-1-Aminopropan-2-ol O-phosphate + ATP <=> Adenosyl cobinamide phosphate + ADP + Orthophosphate (R06529, EC 6.3.1.10). Catalysed by adenosylcobinamide-phosphate synthase: cobD.
5) Adenosyl cobinamide phosphate <=> Adenosine-GDP-cobinamide. Adenosyl cobinamide phosphate + GTP <=> Adenosine-GDP-cobinamide + Diphosphate (R05222, EC 2.7.7.62). Catalysed by adenosylcobinamide kinase / adenosylcobinamide-phosphate guanylyltransferase: cobU.
6) New starting compound: Dimethylbenzimidazole <=> N1-(5-Phospho-alpha-D-ribosyl)-5,6-dimethylbenzimidazole. Nicotinate D-ribonucleotide + Dimethylbenzimidazole <=> Nicotinate + N1-(5-Phospho-alpha-D-ribosyl)-5,6-dimethylbenzimidazole + H+ (R04148, EC 2.4.2.21). Catalysed by nicotinate-nucleotide--dimethylbenzimidazole phosphoribosyltransferase: cobT (UDA_2207).
7) N1-(5-Phospho-alpha-D-ribosyl)-5,6-dimethylbenzimidazole <=> alpha-Ribazole. N1-(5-Phospho-alpha-D-ribosyl)-5,6-dimethylbenzimidazole + H2O <=> alpha-Ribazole + Orthophosphate (R04594, EC 3.1.3.73). Catalysed by ribonuclease H / adenosylcobalamin/alpha-ribazole phosphatase: UDA_2228c.
8) Adenosine-GDP-cobinamide + alpha-Ribazole <=> Cobamide coenzyme. Cobamide coenzyme + GMP <=> Adenosine-GDP-cobinamide + alpha-Ribazole (R05223, EC 2.7.8.26). Catalysed by adenosylcobinamide-GDP ribazoletransferase: cobS (UDA_2208).

## Gluconeogenesis, oxaloacetate => fructose-6P (module M00003, complete in this genome)
1) Oxaloacetate <=> Phosphoenolpyruvate. GTP + Oxaloacetate <=> GDP + Phosphoenolpyruvate + CO2 (R00431, EC 4.1.1.32). Catalysed by phosphoenolpyruvate carboxykinase (GTP): pckA (UDA_0211). Alternatively: ITP + Oxaloacetate <=> IDP + Phosphoenolpyruvate + CO2 (R00726, EC 4.1.1.32). Catalysed by phosphoenolpyruvate carboxykinase (GTP): pckA.
2) Phosphoenolpyruvate <=> 2-Phospho-D-glycerate. Reaction R00658 (eno), as in step 9 of module M00001.
3) 2-Phospho-D-glycerate <=> 3-Phospho-D-glycerate. Reaction R01518 (gpm1), as in step 8 of module M00001.
4) 3-Phospho-D-glycerate <=> 3-Phospho-D-glyceroyl phosphate. Reaction R01512 (pgk), as in step 7 of module M00001.
5) 3-Phospho-D-glyceroyl phosphate <=> D-Glyceraldehyde 3-phosphate. Reaction R01061 (gap), as in step 6 of module M00001.
6) D-Glyceraldehyde 3-phosphate <=> Glycerone phosphate. Reaction R01015 (tpi), as in step 5 of module M00001.
7) Glycerone phosphate + D-Glyceraldehyde 3-phosphate <=> D-Fructose 1,6-bisphosphate. Reaction R01068 (fba), as in step 4 of module M00001.
8) D-Fructose 1,6-bisphosphate <=> D-Fructose 6-phosphate. D-Fructose 1,6-bisphosphate + H2O <=> D-Fructose 6-phosphate + Orthophosphate (R00762, EC 3.1.3.11). Catalysed by fructose-1,6-bisphosphatase II: UDA_1099c.

## C5 isoprenoid biosynthesis, non-mevalonate pathway (module M00096, complete in this genome)
1) D-Glyceraldehyde 3-phosphate + Pyruvate <=> 1-Deoxy-D-xylulose 5-phosphate. Pyruvate + D-Glyceraldehyde 3-phosphate <=> 1-Deoxy-D-xylulose 5-phosphate + CO2 (R05636, EC 2.2.1.7). Catalysed by 1-deoxy-D-xylulose-5-phosphate synthase: dxs1 (UDA_2682c), dxs2 (UDA_3379c).
2) 1-Deoxy-D-xylulose 5-phosphate <=> 2-C-Methyl-D-erythritol 4-phosphate. 2-C-Methyl-D-erythritol 4-phosphate + NADP+ <=> 1-Deoxy-D-xylulose 5-phosphate + NADPH + H+ (R05688, EC 1.1.1.267). Catalysed by 1-deoxy-D-xylulose-5-phosphate reductoisomerase: dxr (UDA_2870c).
3) 2-C-Methyl-D-erythritol 4-phosphate <=> 4-(Cytidine 5'-diphospho)-2-C-methyl-D-erythritol. 2-C-Methyl-D-erythritol 4-phosphate + CTP <=> 4-(Cytidine 5'-diphospho)-2-C-methyl-D-erythritol + Diphosphate (R05633, EC 2.7.7.60). Catalysed by 2-C-methyl-D-erythritol 4-phosphate cytidylyltransferase: ispD (UDA_3582c).
4) 4-(Cytidine 5'-diphospho)-2-C-methyl-D-erythritol <=> 2-Phospho-4-(cytidine 5'-diphospho)-2-C-methyl-D-erythritol. 4-(Cytidine 5'-diphospho)-2-C-methyl-D-erythritol + ATP <=> 2-Phospho-4-(cytidine 5'-diphospho)-2-C-methyl-D-erythritol + ADP (R05634, EC 2.7.1.148). Catalysed by 4-diphosphocytidyl-2-C-methyl-D-erythritol kinase: ispE (UDA_1011).
5) 2-Phospho-4-(cytidine 5'-diphospho)-2-C-methyl-D-erythritol <=> 2-C-Methyl-D-erythritol 2,4-cyclodiphosphate. 2-Phospho-4-(cytidine 5'-diphospho)-2-C-methyl-D-erythritol <=> 2-C-Methyl-D-erythritol 2,4-cyclodiphosphate + CMP (R05637, EC 4.6.1.12). Catalysed by 2-C-methyl-D-erythritol 2,4-cyclodiphosphate synthase: ispF (UDA_3581c).
6) 2-C-Methyl-D-erythritol 2,4-cyclodiphosphate <=> 1-Hydroxy-2-methyl-2-butenyl 4-diphosphate. 2-C-Methyl-D-erythritol 2,4-cyclodiphosphate + 2 Reduced ferredoxin <=> 1-Hydroxy-2-methyl-2-butenyl 4-diphosphate + H2O + 2 Oxidized ferredoxin (R08689, EC 1.17.7.1). Catalysed by (E)-4-hydroxy-3-methylbut-2-enyl-diphosphate synthase: gcpE (UDA_2868c). Alternatively: 1-Hydroxy-2-methyl-2-butenyl 4-diphosphate + H2O + Oxidized flavodoxin <=> 2-C-Methyl-D-erythritol 2,4-cyclodiphosphate + Reduced flavodoxin (R10859, EC 1.17.7.3). Catalysed by (E)-4-hydroxy-3-methylbut-2-enyl-diphosphate synthase: gcpE.
7) 1-Hydroxy-2-methyl-2-butenyl 4-diphosphate <=> Isopentenyl diphosphate. 1-Hydroxy-2-methyl-2-butenyl 4-diphosphate + 2 Reduced ferredoxin + 2 H+ <=> Isopentenyl diphosphate + 2 Oxidized ferredoxin + H2O (R05884, EC 1.17.7.4). Catalysed by 4-hydroxy-3-methylbut-2-en-1-yl diphosphate reductase: lytB2 (UDA_1110), lytB1 (UDA_3382c).
8) Isopentenyl diphosphate <=> Dimethylallyl diphosphate (R01123, EC 5.3.3.2). Catalysed by isopentenyl-diphosphate Delta-isomerase: idi (UDA_1745c).

## Heme biosynthesis, bacteria, glutamyl-tRNA => coproporphyrin III => heme (module M00926, complete in this genome)
1) L-Glutamyl-tRNA(Glu) <=> (S)-4-Amino-5-oxopentanoate. L-Glutamyl-tRNA(Glu) + NADPH + H+ <=> (S)-4-Amino-5-oxopentanoate + tRNA(Glu) + NADP+ (R04109, EC 1.2.1.70). Catalysed by glutamyl-tRNA reductase: hemA (UDA_0509).
2) (S)-4-Amino-5-oxopentanoate <=> 5-Aminolevulinate. 5-Aminolevulinate <=> (S)-4-Amino-5-oxopentanoate (R02272, EC 5.4.3.8). Catalysed by glutamate-1-semialdehyde 2,1-aminomutase: hemL (UDA_0524).
3) 5-Aminolevulinate <=> Porphobilinogen. 2 5-Aminolevulinate <=> Porphobilinogen + 2 H2O (R00036, EC 4.2.1.24). Catalysed by porphobilinogen synthase: hemB (UDA_0512).
4) Porphobilinogen <=> Hydroxymethylbilane. 4 Porphobilinogen + H2O <=> Hydroxymethylbilane + 4 Ammonia (R00084, EC 2.5.1.61). Catalysed by hydroxymethylbilane synthase: hemC (UDA_0510).
5) Hydroxymethylbilane <=> Uroporphyrinogen III. Hydroxymethylbilane <=> Uroporphyrinogen III + H2O (R03165, EC 4.2.1.75). Catalysed by uroporphyrinogen-III synthase: UDA_0260c; uroporphyrinogen III methyltransferase / synthase: hemD (UDA_0511).
6) Uroporphyrinogen III <=> Coproporphyrinogen III. Uroporphyrinogen III <=> Coproporphyrinogen III + 4 CO2 (R03197, EC 4.1.1.37). Catalysed by uroporphyrinogen decarboxylase: hemE (UDA_2678c).
7) Coproporphyrinogen III <=> Coproporphyrin III. Coproporphyrinogen III + 3 Oxygen <=> Coproporphyrin III + 3 Hydrogen peroxide (R04178, EC 1.3.3.15). Catalysed by protoporphyrinogen/coproporphyrinogen III oxidase: hemY (UDA_2677c).
8) Coproporphyrin III <=> Fe-coproporphyrin III. Fe-coproporphyrin III + 2 H+ <=> Coproporphyrin III + Fe2+ (R11329, EC 4.99.1.9). Catalysed by protoporphyrin/coproporphyrin ferrochelatase: hemZ (UDA_1485).
9) Fe-coproporphyrin III <=> Heme. Fe-coproporphyrin III + 2 Hydrogen peroxide <=> Heme + 2 CO2 + 4 H2O (R11522, EC 1.3.98.5). Catalysed by hydrogen peroxide-dependent heme synthase: UDA_2676c.

## Deoxyribonucleotide biosynthesis, ADP/GDP/CDP/UDP => dATP/dGTP/dCTP/dUTP (module M00053, complete in this genome)
1) ADP <=> dADP. dADP + Thioredoxin disulfide + H2O <=> Thioredoxin + ADP (R02017, EC 1.17.4.1). Catalysed by ribonucleoside-diphosphate reductase alpha chain: nrdZ (UDA_0570), nrdE (UDA_3051c); ribonucleoside-diphosphate reductase beta chain: nrdB (UDA_0233), nrdF1 (UDA_1981c), nrdF2 (UDA_3048c).
2) dADP <=> dATP. ATP + dADP <=> ADP + dATP (R01137, EC 2.7.4.6). Catalysed by nucleoside-diphosphate kinase: ndkA (UDA_2445c).
3) New starting compound: GDP <=> dGDP. dGDP + Thioredoxin disulfide + H2O <=> GDP + Thioredoxin (R02019, EC 1.17.4.1). Catalysed by ribonucleoside-diphosphate reductase alpha chain: nrdZ, nrdE; ribonucleoside-diphosphate reductase beta chain: nrdB, nrdF1, nrdF2.
4) dGDP <=> dGTP. ATP + dGDP <=> ADP + dGTP (R01857, EC 2.7.4.6). Catalysed by nucleoside-diphosphate kinase: ndkA.
5) New starting compound: CDP <=> dCDP. dCDP + Thioredoxin disulfide + H2O <=> Thioredoxin + CDP (R02024, EC 1.17.4.1). Catalysed by ribonucleoside-diphosphate reductase alpha chain: nrdZ, nrdE; ribonucleoside-diphosphate reductase beta chain: nrdB, nrdF1, nrdF2.
6) dCDP <=> dCTP. ATP + dCDP <=> ADP + dCTP (R02326, EC 2.7.4.6). Catalysed by nucleoside-diphosphate kinase: ndkA.
7) New starting compound: UDP <=> dUDP. dUDP + Thioredoxin disulfide + H2O <=> Thioredoxin + UDP (R02018, EC 1.17.4.1). Catalysed by ribonucleoside-diphosphate reductase alpha chain: nrdZ, nrdE; ribonucleoside-diphosphate reductase beta chain: nrdB, nrdF1, nrdF2.
8) dUDP <=> dUTP. ATP + dUDP <=> ADP + dUTP (R02331, EC 2.7.4.6). Catalysed by nucleoside-diphosphate kinase: ndkA.

## Siroheme biosynthesis, glutamyl-tRNA => siroheme (module M00846, complete in this genome)
1) L-Glutamyl-tRNA(Glu) <=> (S)-4-Amino-5-oxopentanoate. Reaction R04109 (hemA), as in step 1 of module M00926.
2) (S)-4-Amino-5-oxopentanoate <=> 5-Aminolevulinate. Reaction R02272 (hemL), as in step 2 of module M00926.
3) 5-Aminolevulinate <=> Porphobilinogen. Reaction R00036 (hemB), as in step 3 of module M00926.
4) Porphobilinogen <=> Hydroxymethylbilane. Reaction R00084 (hemC), as in step 4 of module M00926.
5) Hydroxymethylbilane <=> Uroporphyrinogen III. Reaction R03165 (UDA_0260c, hemD), as in step 5 of module M00926.
6) Uroporphyrinogen III <=> Precorrin 2. 2 S-Adenosyl-L-methionine + Uroporphyrinogen III <=> 2 S-Adenosyl-L-homocysteine + Precorrin 2 (R03194, EC 2.1.1.107). Catalysed by uroporphyrin-III C-methyltransferase / precorrin-2 dehydrogenase / sirohydrochlorin ferrochelatase: cysG (UDA_2847c); uroporphyrinogen III methyltransferase / synthase: hemD.
7) Precorrin 2 <=> Sirohydrochlorin. Precorrin 2 + NAD+ <=> Sirohydrochlorin + NADH + H+ (R03947, EC 1.3.1.76). Catalysed by uroporphyrin-III C-methyltransferase / precorrin-2 dehydrogenase / sirohydrochlorin ferrochelatase: cysG.
8) Sirohydrochlorin <=> Siroheme. Siroheme + 2 H+ <=> Fe2+ + Sirohydrochlorin (R02864, EC 4.99.1.4). Catalysed by uroporphyrin-III C-methyltransferase / precorrin-2 dehydrogenase / sirohydrochlorin ferrochelatase: cysG.

## Methylcitrate cycle (module M00982, complete in this genome)
1) Oxaloacetate + Propanoyl-CoA <=> 2-Methylcitrate. 2-Methylcitrate + CoA <=> Propanoyl-CoA + Oxaloacetate + H2O (R00931, EC 2.3.3.5). Catalysed by 2-methylcitrate synthase: gltA1.
